AH_model (Danielmoraisg/Master-degree): Pyruvate metabolism
Organism: an organism or community that the file does not name
10 reactions and 12 genes.

- C00003_NAD+ + C00937_(R)-Lactaldehyde ⇌ C00004_NADH + C00546_Methylglyoxal + C00080_H+ in the mitochondrial. R02527 C4 ((R)-Lactaldehyde+NAD+<=>Methylglyoxal+NADH+H+) (EC 1.1.1.79), encoded by GOR1_KLULA_KLLA0C02167g.
- C00006_NADP+ + C00424_(S)-Lactaldehyde ⇌ C00546_Methylglyoxal + C00005_NADPH + C00080_H+ in the mitochondrial. R02260 C4 ((S)-Lactaldehyde+NADP+<=>Methylglyoxal+NADPH+H+) (EC 1.2.1.49), encoded by KAR_KLULA_KLLA0F05775g.
- C03451_(R)-S-Lactoylglutathione ⇌ C00546_Methylglyoxal + C00051_Glutathione in the mitochondrial. R02530 C4 ((R)-S-Lactoylglutathione<=>Glutathione+Methylglyoxal) (EC 4.4.1.5), encoded by GLO1_KLULA_KLLA0F06226g.
- C00001 + C03451_(R)-S-Lactoylglutathione ⇌ C00256_(R)-Lactate + C00051_Glutathione in the mitochondrial. R01736 C4 ((R)-S-Lactoylglutathione+H2O<=>Glutathione+(R)-Lactate) (EC 3.1.2.6), encoded by GLO4_KLULA_KLLA0F16016g.
- C00256_(R)-Lactate + 2 C00125_Ferricytochrome c → 2 C00126_Ferrocytochrome c + 2 C00080_H+ + C00022_Pyruvate in the mitochondrial. R00197 C4 ((R)-Lactate+2Ferricytochromec=>Pyruvate+2Ferrocytochromec+2H+) (EC 1.1.2.4), encoded by DLD1A_KLULA_KLLA0D03344g or DLD1B_KLULA_KLLA0B01397g or DLD1_KLLA0E19691g or DLD2_KLLA0F05753g.
- C00001 + C00546_Methylglyoxal + C00006_NADP+ → C00005_NADPH + C00080_H+ + C00022_Pyruvate in the cytoplasmic. R00205 C3 (Methylglyoxal+NADP++H2O=>Pyruvate+NADPH+H+) (EC 1.2.1.49), encoded by KAR_KLULA_KLLA0F05775g.
- C00036_Oxaloacetate → C00011 + C00022_Pyruvate in the cytoplasmic. R00217 C3 (Oxaloacetate=>Pyruvate+CO2) (EC 1.1.1.38, 1.1.1.40, 4.1.1.3), encoded by MAE1_KLULA_KLLA0E18635g.
- C00186_(S)-Lactate + 2 C00125_Ferricytochrome c → 2 C00126_Ferrocytochrome c + 2 C00080_H+ + C00022_Pyruvate in the mitochondrial. R00196 C4 ((S)-Lactate+2Ferricytochromec=>Pyruvate+2Ferrocytochromec+2H+) (EC 1.1.2.3), encoded by CYB2A_KLULA_KLLA0B14795g or CYB2_KLLA0D02640g.
- C00001 + C00024_Acetyl-CoA → C00010_CoA + C00033_Acetate in the cytoplasmic. R00227 C3 (Acetyl-CoA+H2O=>CoA+Acetate) (EC 3.1.2.1), encoded by ACH1_KLLA0E10561g.
- C00036_Oxaloacetate → C00011 + C00022_Pyruvate in the mitochondrial. R00217 C4 (Oxaloacetate=>Pyruvate+CO2) (EC 1.1.1.38), encoded by MAE1_KLULA_KLLA0E18635g.

Genes: GOR1_KLULA_KLLA0C02167g, GLO4_KLULA_KLLA0F16016g, KAR_KLULA_KLLA0F05775g, GLO1_KLULA_KLLA0F06226g, MAE1_KLULA_KLLA0E18635g, CYB2A_KLULA_KLLA0B14795g, CYB2_KLLA0D02640g, DLD1A_KLULA_KLLA0D03344g, DLD1B_KLULA_KLLA0B01397g, DLD1_KLLA0E19691g, DLD2_KLLA0F05753g, ACH1_KLLA0E10561g